A KEGG organism pathway
Organism: Chlamydia muridarum Nigg3 clone G28.38.1 (Prokaryotes > Bacteria > Chlamydiota > Chlamydia)
The steps and any description are KEGG's general ones. This genome's genes are matched to them by orthology.

[Reactions]
  Dephospho-CoA => CoA. ATP + Dephospho-CoA <=> ADP + CoA (R00130, EC 2.7.1.24). Catalysed by dephospho-CoA kinase: NC81_03945.
  CoA + Apo-[acyl-carrier protein] => Acyl-carrier protein + Adenosine 3',5'-bisphosphate. CoA + Apo-[acyl-carrier protein] <=> Adenosine 3',5'-bisphosphate + Acyl-carrier protein (R01625, EC 2.7.8.7). Catalysed by holo-[acyl-carrier protein] synthase: NC81_01865.

This pathway is Pantothenate and CoA biosynthesis - Chlamydia muridarum Nigg3 clone G28.38.1.
KEGG pathway cmg00770
Class: Metabolism > Metabolism of cofactors and vitamins
